# Cardiolipin Biosynthesis CL(14:0/i-18:0/i-18:0/i-22:0) (SMP0634978)

Organism: Rattus norvegicus
Category: Metabolite Pathway / Metabolic
Propagated by homology from SMP0204073

## Description
Cardiolipin (CL) is an important component of the inner mitochondrial membrane where it constitutes about 20% of the total lipid composition. It is essential for the optimal function of numerous enzymes that are involved in mitochondrial energy metabolism (Wikipedia). Cardiolipin biosynthesis occurs mainly in the mitochondria, but there also exists an alternative synthesis route for CDP-diacylglycerol that takes place in the endoplasmic reticulum. This second route may supplement this pathway. All membrane-localized enzymes are coloured dark green in the image. First, dihydroxyacetone phosphate (or glycerone phosphate) from glycolysis is used by the cytosolic enzyme glycerol-3-phosphate dehydrogenase [NAD(+)] to synthesize sn-glycerol 3-phosphate. Second, the mitochondrial outer membrane enzyme glycerol-3-phosphate acyltransferase esterifies an acyl-group to the sn-1 position of sn-glycerol 3-phosphate to form 1-acyl-sn-glycerol 3-phosphate (lysophosphatidic acid or LPA). Third, the enzyme 1-acyl-sn-glycerol-3-phosphate acyltransferase converts LPA into phosphatidic acid (PA or 1,2-diacyl-sn-glycerol 3-phosphate) by esterifying an acyl-group to the sn-2 position of the glycerol backbone. PA is then transferred to the inner mitochondrial membrane to continue cardiolipin synthesis. Fourth, magnesium-dependent phosphatidate cytidylyltransferase catalyzes the conversion of PA into CDP-diacylglycerol. Fifth, CDP-diacylglycerol--glycerol-3-phosphate 3-phosphatidyltransferase synthesizes phosphatidylglycerophosphate (PGP). Sixth, phosphatidylglycerophosphatase and protein-tyrosine phosphatase dephosphorylates PGP to form phosphatidylglycerol (PG). Last, cardiolipin synthase catalyzes the synthesis of cardiolipin by transferring a phosphatidyl group from a second CDP-diacylglycerol to PG. It requires a divalent metal cation cofactor.

## References
PMID 15057822, PMID 22673903, PMID 15489334, PMID 15632090